Glycine, serine and threonine metabolism in Lacticaseibacillus rhamnosus CASL
Subsystem of Lactobacillus rhamnosus CASL (Tjmoutinho/Lactobacillus), a genome-scale metabolic model of Lacticaseibacillus rhamnosus CASL. It holds 20 reactions and 22 genes.
The model file names no subsystems; reactions are grouped by the subsystem or pathway that their identifiers have in BiGG, VMH, KEGG or MetaCyc, so a group may be only a fragment of its pathway.

1. ATP:L-aspartate 4-phosphotransferase (rxn00337_c), EC 2.7.2.4
   ATP + L-Aspartate <-> ADP + 4-Phospho-L-aspartate  (cytosol)
   Genes: 1078018_._5_._peg_._1 or 1078018_._5_._peg_._1805

2. L-Aspartate-4-semialdehyde:NADP+ oxidoreductase (phosphorylating) (rxn01643_c), EC 1.2.1.11
   NADPH + H+ + 4-Phospho-L-aspartate -> NADP + Phosphate + L-Aspartate4-semialdehyde  (cytosol)
   Genes: 1078018_._5_._peg_._3 or 1078018_._5_._peg_._3

3. L-Homoserine:NAD+ oxidoreductase (rxn01301_c), EC 1.1.1.3
   NAD + L-Homoserine <-> NADH + H+ + L-Aspartate4-semialdehyde  (cytosol)
   Genes: 1078018_._5_._peg_._1806 or 1078018_._5_._peg_._1806

4. L-Homoserine:NADP+ oxidoreductase (rxn01302_c), EC 1.1.1.3
   NADP + L-Homoserine <-> NADPH + H+ + L-Aspartate4-semialdehyde  (cytosol)
   Genes: 1078018_._5_._peg_._1806 or 1078018_._5_._peg_._1806

5. ATP:(R)-glycerate 3-phosphotransferase (rxn01102_c), EC 2.7.1.31
   ATP + Glycerate <-> ADP + H+ + 3-Phosphoglycerate  (cytosol)
   Genes: 1078018_._5_._peg_._1138

6. 3-Phospho-D-glycerate:NAD+ 2-oxidoreductase (rxn01101_c), EC 1.1.1.95
   NAD + 3-Phosphoglycerate <-> NADH + H+ + 3-Phosphonooxypyruvate  (cytosol)
   Genes: 1078018_._5_._peg_._1277 or 1078018_._5_._peg_._1515 or 1078018_._5_._peg_._1997

7. D-Glycerate:NADP+ 2-oxidoreductase (rxn01013_c), EC 1.1.1.79, 1.1.1.81
   NADP + Glycerate <-> NADPH + H+ + Hydroxypyruvate  (cytosol)
   Genes: 1078018_._5_._peg_._2062 or 1078018_._5_._peg_._2062

8. D-Glycerate:NAD+ 2-oxidoreductase (rxn01011_c), EC 1.1.1.26, 1.1.1.29, 1.1.1.81
   NAD + Glycerate <-> NADH + H+ + Hydroxypyruvate  (cytosol)
   Genes: 1078018_._5_._peg_._2062 or 1078018_._5_._peg_._2062 or 1078018_._5_._peg_._2062

9. ATP:L-homoserine O-phosphotransferase (rxn01300_c), EC 2.7.1.39
   ATP + L-Homoserine <-> ADP + H+ + O-Phospho-L-homoserine  (cytosol)
   Genes: 1078018_._5_._peg_._1808

10. O-phospho-L-homoserine phosphate-lyase (adding water;L-threonine-forming) (rxn01069_c), EC 4.2.3.1, 4.2.99.2
   H2O + O-Phospho-L-homoserine -> Phosphate + L-Threonine  (cytosol)
   Genes: 1078018_._5_._peg_._1807

11. rxn12191 (rxn12191_c), EC 1.1.1.-, 1.1.1.1
   NADP + Choline <-> NADPH + H+ + Betaine aldehyde  (cytosol)
   Genes: 1078018_._5_._peg_._1676 or 1078018_._5_._peg_._893

12. choline dehydrogenase (rxn10770_c), EC 1.1.1.1
   NAD + Choline <-> NADH + H+ + Betaine aldehyde  (cytosol)
   Genes: 1078018_._5_._peg_._1676 or 1078018_._5_._peg_._893

13. L-cystathionine cysteine-lyase (deaminating; 2-oxobutanoate-forming) (rxn00742_c), EC 4.4.1.1
   H2O + Cystathionine -> NH3 + L-Cysteine + 2-Oxobutyrate  (cytosol)
   Genes: 1078018_._5_._peg_._1974

14. S-Adenosyl-L-methionine:glycine N-methyltransferase (rxn00270_c), EC 2.1.1.156, 2.1.1.162, 2.1.1.20
   S-Adenosyl-homocysteine + H+ + Sarcosine -> S-Adenosyl-L-methionine + Glycine  (cytosol)

15. 5,10-Methylenetetrahydrofolate:glycine hydroxymethyltransferase (rxn00692_c), EC 2.1.2.1
   H2O + Glycine + 5-10-Methylenetetrahydrofolate <-> L-Serine + Tetrahydrofolate  (cytosol)
   Genes: 1078018_._5_._peg_._2715

16. L-serine ammonia-lyase (rxn00165_c), EC 4.2.1.13, 4.3.1.17, 4.3.1.19
   L-Serine -> NH3 + Pyruvate  (cytosol)
   Genes: 1078018_._5_._peg_._308 and 1078018_._5_._peg_._309

17. L-serine hydro-lyase [adding 1-C-(indol-3-yl)glycerol 3-phosphate; L-tryptophan and glyceraldehyde-3-phosphate-forming] (rxn01964_c), EC 4.2.1.20
   L-Serine + Indoleglycerol phosphate -> H2O + L-Tryptophan + Glyceraldehyde3-phosphate  (cytosol)
   Genes: 1078018_._5_._peg_._2650 and 1078018_._5_._peg_._2651

18. S-aminomethyldihydrolipoylprotein:(6S)-tetrahydrofolate aminomethyltransferase (ammonia-forming) (rxn06600_c), EC 2.1.2.10
   Tetrahydrofolate + S-Aminomethyldihydrolipoylprotein -> NH3 + 5-10-Methylenetetrahydrofolate + Dihydrolipolprotein  (cytosol)
   Genes: 1078018_._5_._peg_._1162 or 1078018_._5_._peg_._2479

19. dihydrolipoylprotein:NAD+ oxidoreductase (rxn06493_c), EC 1.8.1.4
   NAD + Dihydrolipolprotein <-> NADH + H+ + Lipoylprotein  (cytosol)
   Genes: 1078018_._5_._peg_._1162 or 1078018_._5_._peg_._1162

20. L-Arginine:glycine amidinotransferase (rxn00404_c), EC 2.1.4.1
   Glycine + L-Arginine <-> Ornithine + Glycocyamine  (cytosol)
   Genes: 1078018_._5_._peg_._1437